# Phospholipid Biosynthesis CL(19:0cycw7/16:1(9Z)/14:0/19:0cycw7) (SMP0001392, PW001376)

Organism: Escherichia coli
Category: Metabolite Pathway / Metabolic

## Description
Phospholipids are membrane components in E. coli. The major phospholipids of E. coli are phosphatidylethanolamine, phosphatidylglycerol, and cardiolipin. All phospholipids contain sn-glycerol-3-phosphate esterified with fatty acids at the sn-1 and sn-2 positions. The reaction starts from a glycerone phosphate (dihydroxyacetone phosphate) produced in glycolysis. The glycerone phosphate is transformed into an sn-glycerol 3-phosphate (glycerol 3 phosphate) by NADPH-driven glycerol-3-phosphate dehydrogenase. sn-Glycerol 3-phosphate is transformed to a 1-acyl-sn-glycerol 3-phosphate (lysophosphatidic acid). This can be achieved by an sn-glycerol-3-phosphate acyltransferase that interacts either with a long-chain acyl-CoA or with an acyl-[acp]. The 1-acyl-sn-glycerol 3-phosphate is transformed into a 1,2-diacyl-sn-glycerol 3-phosphate (phosphatidic acid) through a 1-acylglycerol-3-phosphate O-acyltransferase. This compound is then converted into a CPD-diacylglycerol through a CTP phosphatidate cytididyltransferase. CPD-diacylglycerol can be transformed either into an L-1-phosphatidylserine or an L-1-phosphatidylglycerol-phosphate through a phosphatidylserine synthase or a phosphatidylglycerophosphate synthase, respectively. The L-1-phosphatidylserine transforms into L-1-phosphatidylethanolamine through a phosphatidylserine decarboxylase. On the other hand, L-1-phosphatidylglycerol-phosphate gets transformed into an L-1-phosphatidyl-glycerol through a phosphatidylglycerophosphatase. These 2 products combine to produce a cardiolipin and an ethanolamine. The L-1 phosphatidyl-glycerol can also interact with cardiolipin synthase resulting in a glycerol and a cardiolipin.

## Steps
1. Dihydroxyacetone phosphate + Hydrogen Ion + NADPH => NADP + Glycerol 3-phosphate; catalysed by glycerol-3-phosphate dehydrogenase (aerobic) (gpsA); EC 1.1.1.94
2. Acyl carrier protein (acpP) + Glycerol 3-phosphate => Acyl carrier protein (acpP) + LPA(18:1(9Z)/0:0); catalysed by Glycerol-3-phosphate acyltransferase (plsB)
3. LPA(18:1(9Z)/0:0) + Stearoyl-CoA => Coenzyme A + DG(19:1(9Z)/18:1(9Z)/0:0); catalysed by 1-acyl-sn-glycerol-3-phosphate acyltransferase (plsC)
4. Cytidine triphosphate + Hydrogen Ion + DG(19:1(9Z)/18:1(9Z)/0:0) => CDP-DG(19:1(9Z)/18:1(9Z)) + Pyrophosphate; catalysed by Phosphatidate cytidylyltransferase (cdsA)
5. CDP-DG(19:1(9Z)/18:1(9Z)) + Glycerol 3-phosphate => Cytidine monophosphate + Hydrogen Ion + PGP(18:1(9Z)/18:1(9Z)); catalysed by CDP-diacylglycerol--glycerol-3-phosphate 3-phosphatidyltransferase (pgsA)
6. CDP-DG(19:1(9Z)/18:1(9Z)) + L-Serine => Cytidine monophosphate + Hydrogen Ion + PS(19:iso/18:1(9Z)); catalysed by CDP-diacylglycerol--serine O-phosphatidyltransferase (pssA)
7. Acyl carrier protein (acpP) + LPA(18:1(9Z)/0:0) => Acyl carrier protein (acpP) + DG(19:1(9Z)/18:1(9Z)/0:0); catalysed by 1-acyl-sn-glycerol-3-phosphate acyltransferase (plsC)
8. Octadecenoyl-CoA (N-C18:1CoA) + Glycerol 3-phosphate => Coenzyme A + LPA(18:1(9Z)/0:0); catalysed by Glycerol-3-phosphate acyltransferase (plsB)
9. Hydrogen Ion + PS(14:0(3-OH)/19:0cycv8c) => PE(14:0(3-OH)/19:0cycv8c) + Carbon dioxide; catalysed by Phosphatidylserine decarboxylase proenzyme (psd)
10. PE(14:0(3-OH)/19:0cycv8c) + PG(16:1(9Z)/14:0) => Ethanolamine + CL(19:0cycv8c/16:1(9Z)/14:0/19:0cycv8c); catalysed by cardiolipin synthase c (clsC)

## Linked pathways
glycolysis and pyruvate dehydrogenase (SMP00807)

## Proteins
1-acyl-sn-glycerol-3-phosphate acyltransferase (plsC, P26647); Glycerol-3-phosphate dehydrogenase [NAD(P)+] (gpsA, P0A6S7); CDP-diacylglycerol--serine O-phosphatidyltransferase (pssA, P23830); Acyl carrier protein (acpP, P0A6A8); Glycerol-3-phosphate acyltransferase (plsB, P0A7A7); CDP-diacylglycerol--glycerol-3-phosphate 3-phosphatidyltransferase (pgsA, P0ABF8); cardiolipin synthase c (clsC, P75919); Phosphatidate cytidylyltransferase (cdsA, P0ABG1); Phosphatidylserine decarboxylase proenzyme (psd, P0A8K1)

## Metabolites
CDP-DG(19:1(9Z)/18:1(9Z)); CL(19:0cycv8c/16:1(9Z)/14:0/19:0cycv8c); Carbon dioxide; Coenzyme A; Cytidine monophosphate; Cytidine triphosphate; DG(19:1(9Z)/18:1(9Z)/0:0); Dihydroxyacetone phosphate; Ethanolamine; Glycerol 3-phosphate; Hydrogen Ion; L-Serine; LPA(18:1(9Z)/0:0); NADP; NADPH; Octadecenoyl-CoA (N-C18:1CoA); PE(14:0(3-OH)/19:0cycv8c); PG(16:1(9Z)/14:0); PGP(18:1(9Z)/18:1(9Z)); PS(14:0(3-OH)/19:0cycv8c); PS(19:iso/18:1(9Z)); Pyrophosphate; Stearoyl-CoA

## References
PMID 26443744, PMID 8041620, PMID 9278503, PMID 16738553, PMID 10074094, PMID 6251087, PMID 6997313, PMID 1557036, PMID 2995358, PMID 2002065, PMID 9205837, PMID 3042771, PMID 7610040, PMID 3003065, PMID 8195097, PMID 9097040, PMID 2846511, PMID 8940025